glycogen degradation I in Bifidobacterium adolescentis
Subsystem of protein (wtscott31/megasphaera-mjr8396c-gem), a genome-scale metabolic model of Bifidobacterium adolescentis. It holds 58 reactions and 10 genes.

reaction | equation | compartment | EC | gene rule | PMID
rxn00575_c0: sucrose glucohydrolase | H2O + Sucrose => D-Glucose + D-Fructose | cytosol | 3.2.1.26, 3.2.1.48 | WP_038444762.1 or WP_038444915.1 or WP_038444982.1 or WP_038445227.1 or WP_051872004.1 | -
rxn00216_c0: ATP:D-glucose 6-phosphotransferase | D-Glucose + ATP => H+ + ADP + D-glucose-6-phosphate | cytosol | 2.7.1.1, 2.7.1.2 | WP_011743321.1 | -
rxn00704_c0: alpha-D-Glucose 1-phosphate 1,6-phosphomutase | Glucose-1-phosphate <=> D-glucose-6-phosphate | cytosol | 5.4.2.2 | WP_033499400.1 | -
rxn00518_c0: ITP:D-glucose 6-phosphotransferase | D-Glucose + ITP => H+ + D-glucose-6-phosphate + IDP | cytosol | 2.7.1.1, 2.7.1.2 | WP_011743321.1 | -
rxn00841_c0: dATP:D-glucose 6-phosphotransferase | D-Glucose + dATP => H+ + D-glucose-6-phosphate + dADP | cytosol | 2.7.1.1, 2.7.1.2 | WP_011743321.1 | -
rxn08126_c0: Amylomaltase (maltotriose) | Maltose + Amylotriose <=> D-Glucose + Maltotetraose | cytosol | 2.4.1.25 | WP_038444065.1 or WP_038444984.1 | -
rxn08127_c0: Amylomaltase (maltotetraose) | Maltose + Maltotetraose <=> D-Glucose + Maltopentaose | cytosol | 2.4.1.25 | WP_038444065.1 or WP_038444984.1 | -
rxn08128_c0: Amylomaltase (maltopentaose) | Maltose + Maltopentaose <=> D-Glucose + Maltohexaose | cytosol | 2.4.1.25 | WP_038444065.1 or WP_038444984.1 | -
rxn08129_c0: Amylomaltase (maltohexaose) | Maltose + Maltohexaose <=> D-Glucose + Maltoheptaose | cytosol | 2.4.1.25 | WP_038444065.1 or WP_038444984.1 | -
rxn00547_c0: ATP:D-fructose 6-phosphotransferase | ATP + D-Fructose => H+ + ADP + D-fructose-6-phosphate | cytosol | 2.7.1.1, 2.7.1.2 | WP_011743321.1 | -
rxn00635_c0: ITP:D-fructose 6-phosphotransferase | D-Fructose + ITP => H+ + IDP + D-fructose-6-phosphate | cytosol | 2.7.1.1, 2.7.1.2 | WP_011743321.1 | -
rxn00842_c0: dATP:D-fructose 6-phosphotransferase | D-Fructose + dATP => H+ + D-fructose-6-phosphate + dADP | cytosol | 2.7.1.1, 2.7.1.2 | WP_011743321.1 | -
rxn15081_c0: ATP:D-fructose 6-phosphotransferase | ATP + D-Fructose => H+ + ADP + 6-O-phosphonato-beta-D-fructofuranose | cytosol | 2.7.1.1, 2.7.1.2 | WP_011743321.1 | -
rxn15084_c0: ITP:D-fructose 6-phosphotransferase | D-Fructose + ITP => H+ + IDP + 6-O-phosphonato-beta-D-fructofuranose | cytosol | 2.7.1.1, 2.7.1.2 | WP_011743321.1 | -
rxn15150_c0: dATP:D-fructose 6-phosphotransferase | D-Fructose + dATP => H+ + dADP + 6-O-phosphonato-beta-D-fructofuranose | cytosol | 2.7.1.1, 2.7.1.2 | WP_011743321.1 | -
rxn00778_c0: D-Ribose 1,5-phosphomutase | Ribose 1-phosphate <=> ribose-5-phosphate | cytosol | 5.4.2.2 | WP_033499400.1 | -
rxn00975_c0: ATP:D-mannose 6-phosphotransferase | ATP + D-Mannose => H+ + ADP + D-mannose-6-phosphate | cytosol | 2.7.1.1, 2.7.1.2 | WP_011743321.1 | -
rxn00976_c0: ITP:D-mannose 6-phosphotransferase | ITP + D-Mannose => H+ + IDP + D-mannose-6-phosphate | cytosol | 2.7.1.1, 2.7.1.2 | WP_011743321.1 | -
rxn00978_c0: dATP:D-mannose 6-phosphotransferase | dATP + D-Mannose => H+ + dADP + D-mannose-6-phosphate | cytosol | 2.7.1.1, 2.7.1.2 | WP_011743321.1 | -
rxn01439_c0: ATP:D-glucosamine 6-phosphotransferase | ATP + GLUM => H+ + ADP + D-Glucosamine phosphate | cytosol | 2.7.1.1, 2.7.1.2 | WP_011743321.1 | -
rxn01442_c0: ITP:D-glucosamine 6-phosphotransferase | ITP + GLUM => H+ + IDP + D-Glucosamine phosphate | cytosol | 2.7.1.1, 2.7.1.2 | WP_011743321.1 | -
rxn01443_c0: dATP:D-glucosamine 6-phosphotransferase | dATP + GLUM => H+ + D-Glucosamine phosphate + dADP | cytosol | 2.7.1.1, 2.7.1.2 | WP_011743321.1 | -
rxn02042_c0: ATP:D-hexose 6-phosphotransferase | ATP + D-Hexose => ADP + D-Hexose 6-phosphate | cytosol | 2.7.1.1, 2.7.1.2 | WP_011743321.1 | -
rxn02043_c0: ITP:D-hexose 6-phosphotransferase | ITP + D-Hexose => IDP + D-Hexose 6-phosphate | cytosol | 2.7.1.1, 2.7.1.2 | WP_011743321.1 | -
rxn02044_c0: dATP:D-hexose 6-phosphotransferase | dATP + D-Hexose => dADP + D-Hexose 6-phosphate | cytosol | 2.7.1.1, 2.7.1.2 | WP_011743321.1 | -
rxn02057_c0: ATP:D-hexose 6-phosphotransferase | ATP + Sorbitol => H+ + ADP + Sorbitol 6-phosphate | cytosol | 2.7.1.1, 2.7.1.2 | WP_011743321.1 | -
rxn02059_c0: ITP:D-hexose 6-phosphotransferase | ITP + Sorbitol => H+ + IDP + Sorbitol 6-phosphate | cytosol | 2.7.1.1, 2.7.1.2 | WP_011743321.1 | -
rxn02060_c0: dATP:D-hexose 6-phosphotransferase | Sorbitol + dATP => H+ + dADP + Sorbitol 6-phosphate | cytosol | 2.7.1.1, 2.7.1.2 | WP_011743321.1 | -
rxn02379_c0: alpha-D-Hexose 1-phosphate 1,6-phosphomutase | alpha-D-Hexose 1-phosphate <=> alpha-D-Hexose 6-phosphate | cytosol | 5.4.2.2 | WP_033499400.1 | -
rxn05746_c0: Maltodextrin glucosidase (maltotriose) | H2O + Amylotriose => Maltose + D-Glucose | cytosol | 3.2.1.20 | WP_038444982.1 or WP_038445227.1 or WP_051872004.1 | -
rxn00022_c0: maltose glucohydrolase | H2O + Maltose => 2 D-Glucose | cytosol | 3.2.1.20 | WP_038444982.1 or WP_038445227.1 or WP_051872004.1 | -
rxn06096_c0: 1,4-alpha-D-Glucan:orthophosphate alpha-D-glucosyltransferase | Phosphate + Starch => Glucose-1-phosphate + Amylose | cytosol | 2.4.1.1 | WP_038443758.1 | -
rxn10363_c0: glycogen phosphorylase | Phosphate + branching glycogen <=> Glucose-1-phosphate + glycogen(n-1)branch | cytosol | 2.4.1.1 | WP_038443758.1 | -
rxn12204_c0: alpha-D-glucose 1,6-phosphomutase | Glucose-1-phosphate <=> beta-D-Glucose 6-phosphate | cytosol | 5.4.2.2 | WP_033499400.1 | -
rxn09989_c0: Maltodextrin glucosidase (dextrin) | 5 H2O + Dextrin => 6 D-Glucose | cytosol | 3.2.1.20 | WP_038444982.1 or WP_038445227.1 or WP_051872004.1 | -
rxn15010_c0: maltose glucohydrolase | H2O + alpha-Maltose => 2 ALPHA-D-GLUCOSE | cytosol | 3.2.1.20 | WP_038444982.1 or WP_038445227.1 or WP_051872004.1 | -
rxn15058_c0: ITP:D-glucose 6-phosphotransferase | ITP + ALPHA-D-GLUCOSE => H+ + IDP + 6-O-phosphonato-alpha-D-glucopyranose | cytosol | 2.7.1.1, 2.7.1.2 | WP_011743321.1 | -
rxn15148_c0: dATP:D-glucose 6-phosphotransferase | dATP + ALPHA-D-GLUCOSE => H+ + dADP + 6-O-phosphonato-alpha-D-glucopyranose | cytosol | 2.7.1.1, 2.7.1.2 | WP_011743321.1 | -
rxn15249_c0: ATP:alpha-D-glucose 6-phosphotransferase | ATP + ALPHA-D-GLUCOSE => H+ + ADP + 6-O-phosphonato-alpha-D-glucopyranose | cytosol | 2.7.1.1, 2.7.1.2 | WP_011743321.1 | -
rxn15011_c0: maltose glucohydrolase | H2O + beta-Maltose => 2 ALPHA-D-GLUCOSE | cytosol | 3.2.1.20 | WP_038444982.1 or WP_038445227.1 or WP_051872004.1 | -
rxn15067_c0: sucrose glucohydrolase | H2O + Sucrose => beta-D-Glucose + D-Fructose | cytosol | 3.2.1.20 | WP_038444982.1 or WP_038445227.1 or WP_051872004.1 | -
rxn01169_c0: ATP:beta-D-glucose 6-phosphotransferase | beta-D-Glucose + ATP => H+ + ADP + beta-D-Glucose 6-phosphate | cytosol | 2.7.1.1, 2.7.1.2 | WP_011743321.1 | -
rxn15059_c0: ITP:D-glucose 6-phosphotransferase | beta-D-Glucose + ITP => H+ + IDP + beta-D-Glucose 6-phosphate | cytosol | 2.7.1.1, 2.7.1.2 | WP_011743321.1 | -
rxn15149_c0: dATP:D-glucose 6-phosphotransferase | beta-D-Glucose + dATP => H+ + dADP + beta-D-Glucose 6-phosphate | cytosol | 2.7.1.1, 2.7.1.2 | WP_011743321.1 | -
rxn15068_c0: sucrose glucohydrolase | H2O + Sucrose => D-Fructose + ALPHA-D-GLUCOSE | cytosol | 3.2.1.20 | WP_038444982.1 or WP_038445227.1 or WP_051872004.1 | -
rxn15115_c0: D-Ribose 1,5-phosphomutase | Ribose 1-phosphate <=> alpha-D-Ribose 5-phosphate | cytosol | 5.4.2.2 | WP_033499400.1 | -
rxn15173_c0: ATP:D-mannose 6-phosphotransferase | ATP + ALPHA-D-MANNOSE => H+ + ADP + D-mannose-6-phosphate | cytosol | 2.7.1.1, 2.7.1.2 | WP_011743321.1 | -
rxn15174_c0: ATP:D-mannose 6-phosphotransferase | ATP + beta-D-Mannose => H+ + ADP + D-mannose-6-phosphate | cytosol | 2.7.1.1, 2.7.1.2 | WP_011743321.1 | -
rxn15175_c0: ITP:D-mannose 6-phosphotransferase | ITP + ALPHA-D-MANNOSE => H+ + IDP + D-mannose-6-phosphate | cytosol | 2.7.1.1, 2.7.1.2 | WP_011743321.1 | -
rxn15176_c0: ITP:D-mannose 6-phosphotransferase | ITP + beta-D-Mannose => H+ + IDP + D-mannose-6-phosphate | cytosol | 2.7.1.1, 2.7.1.2 | WP_011743321.1 | -
rxn15180_c0: dATP:D-mannose 6-phosphotransferase | dATP + ALPHA-D-MANNOSE => H+ + dADP + D-mannose-6-phosphate | cytosol | 2.7.1.1, 2.7.1.2 | WP_011743321.1 | -
rxn15181_c0: dATP:D-mannose 6-phosphotransferase | dATP + beta-D-Mannose => H+ + dADP + D-mannose-6-phosphate | cytosol | 2.7.1.1, 2.7.1.2 | WP_011743321.1 | -
rxn15284_c0: ATP:D-glucosamine 6-phosphotransferase | ATP + beta-D-Glucosamine => H+ + ADP + D-Glucosamine phosphate | cytosol | 2.7.1.1, 2.7.1.2 | WP_011743321.1 | -
rxn15287_c0: ITP:D-glucosamine 6-phosphotransferase | ITP + beta-D-Glucosamine => H+ + IDP + D-Glucosamine phosphate | cytosol | 2.7.1.1, 2.7.1.2 | WP_011743321.1 | -
rxn15288_c0: dATP:D-glucosamine 6-phosphotransferase | dATP + beta-D-Glucosamine => H+ + D-Glucosamine phosphate + dADP | cytosol | 2.7.1.1, 2.7.1.2 | WP_011743321.1 | -
rxn15435_c0: ATP:D-fructose 6-phosphotransferase | ATP + FRUCTOSE => H+ + ADP + 6-O-phosphonato-beta-D-fructofuranose | cytosol | 2.7.1.1, 2.7.1.2 | WP_011743321.1 | -
rxn15594_c0: R06185 | Phosphate + Dextrin => Glucose-1-phosphate + Amylose | cytosol | 2.4.1.1 | WP_038443758.1 | -
rxn90024_c0: maltodextrin glucosidase | 3 H2O + Maltodextrin => 4 D-Glucose | cytosol | 3.2.1.20 | WP_038444982.1 or WP_038445227.1 or WP_051872004.1 | -